One subsystem of AGORA2 Acinetobacter radioresistens TG02010, a genome-scale metabolic model of Acinetobacter radioresistens TG02010, version 2.01: 11 reactions and 19 genes.

1. S-Alkyl-L-cysteine S-oxide alkyl-sulfenate-lyase
   S-Alkyl-L-cysteine S-oxide <=> 2-aminoacrylic acid + Alkyl sulfenate  (cytosol)
   Genes: WP_017400890.1 or B802_RS0106135

2. Adenosine phosphosulfate reductase (Menaquinol), EC 1.8.4.8
   Menaquinol 8 + Phosphoadenosine phosphosulfate => 2 H+ + Menaquinone 8 + adenosine 3,5-bismonophosphate(4-) + Sulfite  (cytosol)
   Genes: 1221310.3.1611_12.peg

3. sulfite reductase (NADPH2), EC 1.8.1.2
   5 H+ + 3 NADPH + Sulfite => 3 H2O + Hydrogen sulfide + 3 NADP+  (cytosol)
   Genes: 1221310.3.2460_14.peg

4. thiol-containing-reductant:hydroperoxide oxidoreductase
   2 Aryl thiol + Hydroperoxide <=> H2O + alcohol + Oxidized thiol-containing reductant (R-S-S-R)  (cytosol)
   Genes: ahpC or WP_005027032.1

5. 2-mercaptoethanesulfonate,acetoacetate:NADP+ oxidoreductase
   Acetoacetate + Coenzyme M + NADP+ <=> CO2 + NADPH + 2-(2-Oxopropylthio)ethanesulfonate  (cytosol)
   Genes: trxB

6. S-Methyl-3-phospho-1-thio-D-glycerate phosphohydrolase
   H2O + S-Methyl-3-phospho-1-thio-D-glycerate <=> H+ + S-Methyl-1-thio-D-glycerate + phosphate  (cytosol)
   Genes: B802_RS0111600 or B802_RS0102305 or DOM24_RS00165

7. Sulfoacetaldehyde acetyltransferase, EC 2.3.3.15
   phosphate + Sulfoacetaldehyde => Acetyl phosphate + H+ + Sulfite  (cytosol)
   Genes: B802_RS0109685

8. Sulfate adenyltransferase, EC 2.7.7.4
   ATP + GTP + H2O + sulfate => 5-adenylyl sulfate(2-) + GDP + phosphate + Diphosphate  (cytosol)
   Genes: B802_RS0104735 and B802_RS0104740

9. FMN-dependent monooxygenase taurine
   Reduced FMN + O2 + Taurine => Aminoacetaldehyde + FMN + H2O + H+ + Sulfite  (cytosol)
   Genes: B802_RS0110580 or ssuD

10. AMP,sulfite:thioredoxin-disulfide oxidoreductase(adenosine-5-phosphosulfate-forming), EC 1.8.4.10
   H2O + Phosphoadenosine phosphosulfate + Reduced thioredoxin => AMP + 2 H+ + phosphate + Sulfite + Oxidized thioredoxin  (cytosol)
   Genes: B802_RS0108270 and B802_RS0108270

11. Thioredoxin reductase (EC 1.8.1.9)
   H+ + NADPH + Oxidized thioredoxin <=> NADP+ + Reduced thioredoxin  (cytosol)
   Genes: WP_005027386.1 or B802_RS0104250 or B802_RS0104430

Subsystem: Sulfur metabolism